GCA_013009555.1 (dienerlab/2026_strain_course), a genome-scale metabolic model of an organism or community that the file does not name: subsystems with one or two reactions (part 2 of 3)

glycerol degradation I
- ATP + Glycerol → H+ + ADP + Glycerol-3-phosphate in the cytosol. ATP:glycerol 3-phosphotransferase (EC 2.7.1.30), encoded by CP046176_1_3611.

alginate biosynthesis II (bacterial)
- H2O + 2 NAD + GDP-mannose ⇌ 3 H+ + 2 NADH + GDP-D-mannuronate in the cytosol. GDP-D-mannose:NAD+ 6-oxidoreductase (EC 1.1.1.132), encoded by CP046176_1_2167.

GDP-D-rhamnose biosynthesis
- GDP-mannose → H2O + GDP-4-dehydro-D-rhamnose in the cytosol. GDP-mannose 4,6-hydro-lyase (GDP-4-dehydro-6-deoxy-D-mannose-forming) (EC 4.2.1.47), encoded by CP046176_1_1481 or CP046176_1_2979.

GDP-6-deoxy-D-talose biosynthesis
- GDP-mannose → H2O + GDP-4-dehydro-D-rhamnose in the cytosol. GDP-mannose 4,6-hydro-lyase (GDP-4-dehydro-6-deoxy-D-mannose-forming) (EC 4.2.1.47), encoded by CP046176_1_1481 or CP046176_1_2979.

GDP-D-perosamine biosynthesis
- GDP-mannose → H2O + GDP-4-dehydro-D-rhamnose in the cytosol. GDP-mannose 4,6-hydro-lyase (GDP-4-dehydro-6-deoxy-D-mannose-forming) (EC 4.2.1.47), encoded by CP046176_1_1481 or CP046176_1_2979.

GDP-L-colitose biosynthesis
- GDP-mannose → H2O + GDP-4-dehydro-D-rhamnose in the cytosol. GDP-mannose 4,6-hydro-lyase (GDP-4-dehydro-6-deoxy-D-mannose-forming) (EC 4.2.1.47), encoded by CP046176_1_1481 or CP046176_1_2979.

GDP-mycosamine biosynthesis
- GDP-mannose → H2O + GDP-4-dehydro-D-rhamnose in the cytosol. GDP-mannose 4,6-hydro-lyase (GDP-4-dehydro-6-deoxy-D-mannose-forming) (EC 4.2.1.47), encoded by CP046176_1_1481 or CP046176_1_2979.

PWY-8225
- GDP-mannose → H2O + GDP-4-dehydro-D-rhamnose in the cytosol. GDP-mannose 4,6-hydro-lyase (GDP-4-dehydro-6-deoxy-D-mannose-forming) (EC 4.2.1.47), encoded by CP046176_1_1481 or CP046176_1_2979.

GDP-N-formyl-alpha-D-perosamine biosynthesis
- GDP-mannose → H2O + GDP-4-dehydro-D-rhamnose in the cytosol. GDP-mannose 4,6-hydro-lyase (GDP-4-dehydro-6-deoxy-D-mannose-forming) (EC 4.2.1.47), encoded by CP046176_1_1481 or CP046176_1_2979.

L-cysteine degradation III
- 2-Oxoglutarate + L-Cysteine ⇌ L-Glutamate + Mercaptopyruvate in the cytosol. L-Cysteine:2-oxoglutarate aminotransferase (EC 2.6.1.1, 2.6.1.57, 2.6.1.27), encoded by CP046176_1_3382 or CP046176_1_921.

PWY3
- H2O + Cys-Gly → Glycine + L-Cysteine in the cytosol. L-cysteinylglycine dipeptidase (EC 3.4.13.18), encoded by CP046176_1_1050 or CP046176_1_661.

glycine biosynthesis I
- H2O + Glycine + 5-10-Methylenetetrahydrofolate ⇌ L-Serine + Tetrahydrofolate in the cytosol. 5,10-Methylenetetrahydrofolate:glycine hydroxymethyltransferase (EC 2.1.2.1), encoded by CP046176_1_2355.
- L-Serine + H4MPT → H2O + Glycine + 5,10-Methylenetetrahydromethanopterin in the cytosol. 5,10-methylenetetrahydromethanopterin:glycine hydroxymethyltransferase (EC 2.1.2.1), encoded by CP046176_1_2355. Closed in the default model.

pyrimidine nucleobases salvage I
- PRPP + Uracil → H+ + PPi + UMP in the cytosol. UMP:diphosphate phospho-alpha-D-ribosyltransferase (EC 2.4.2.9), encoded by CP046176_1_4283.

anthranilate degradation III (anaerobic)
- ATP + CoA + Anthranilate → AMP + PPi + Anthranilyl-CoA in the cytosol. Anthranilate:CoA ligase (AMP-forming) (EC 6.2.1.32), encoded by CP046176_1_3808.
- ATP + CoA + N-Methylanthranilate → AMP + PPi + N-Methylanthraniloyl-CoA in the cytosol. N-Methylanthranilate:CoA ligase (AMP-forming) (EC 6.2.1.32), encoded by CP046176_1_3808.

anthranilate degradation II (aerobic)
- ATP + CoA + Anthranilate → AMP + PPi + Anthranilyl-CoA in the cytosol. Anthranilate:CoA ligase (AMP-forming) (EC 6.2.1.32), encoded by CP046176_1_3808.
- ATP + CoA + N-Methylanthranilate → AMP + PPi + N-Methylanthraniloyl-CoA in the cytosol. N-Methylanthranilate:CoA ligase (AMP-forming) (EC 6.2.1.32), encoded by CP046176_1_3808.

2-heptyl-3-hydroxy-4(1H)-quinolone biosynthesis
- ATP + CoA + Anthranilate → AMP + PPi + Anthranilyl-CoA in the cytosol. Anthranilate:CoA ligase (AMP-forming) (EC 6.2.1.32), encoded by CP046176_1_3808.
- ATP + CoA + N-Methylanthranilate → AMP + PPi + N-Methylanthraniloyl-CoA in the cytosol. N-Methylanthranilate:CoA ligase (AMP-forming) (EC 6.2.1.32), encoded by CP046176_1_3808.

aurachin RE biosynthesis
- ATP + CoA + Anthranilate → AMP + PPi + Anthranilyl-CoA in the cytosol. Anthranilate:CoA ligase (AMP-forming) (EC 6.2.1.32), encoded by CP046176_1_3808.
- ATP + CoA + N-Methylanthranilate → AMP + PPi + N-Methylanthraniloyl-CoA in the cytosol. N-Methylanthranilate:CoA ligase (AMP-forming) (EC 6.2.1.32), encoded by CP046176_1_3808.

aurachin A, B, C and D biosynthesis
- ATP + CoA + Anthranilate → AMP + PPi + Anthranilyl-CoA in the cytosol. Anthranilate:CoA ligase (AMP-forming) (EC 6.2.1.32), encoded by CP046176_1_3808.
- ATP + CoA + N-Methylanthranilate → AMP + PPi + N-Methylanthraniloyl-CoA in the cytosol. N-Methylanthranilate:CoA ligase (AMP-forming) (EC 6.2.1.32), encoded by CP046176_1_3808.

glycerol degradation V
- NAD + Glycerol ⇌ H+ + NADH + Glycerone in the cytosol. glycerol:NAD+ 2-oxidoreductase (EC 1.1.1.6), encoded by CP046176_1_42.

glycerol degradation II
- NAD + Glycerol ⇌ H+ + NADH + Glycerone in the cytosol. glycerol:NAD+ 2-oxidoreductase (EC 1.1.1.6), encoded by CP046176_1_42.

cytidine-5'-diphosphate-glycerol biosynthesis
- NAD + Glycerol ⇌ H+ + NADH + D-Glyceraldehyde in the cytosol. Glycerol:NAD+ oxidoreductase (EC 1.1.1.21), encoded by CP046176_1_1851 or CP046176_1_2644 or CP046176_1_2867 or CP046176_1_3840 or CP046176_1_3841 or CP046176_1_4116 or CP046176_1_42.

PRPP biosynthesis
- ATP + ribose-5-phosphate → H+ + AMP + PRPP in the cytosol. ATP:D-ribose-5-phosphate diphosphotransferase (EC 2.7.6.1), encoded by CP046176_1_2517.
- ATP + alpha-D-Ribose 5-phosphate → H+ + AMP + PRPP in the cytosol. ATP:D-ribose-5-phosphate diphosphotransferase (EC 2.7.6.1), encoded by CP046176_1_2517.

RIB5PISOM-RXN-PWY
- ribose-5-phosphate ⇌ D-Ribulose5-phosphate in the cytosol. D-ribose-5-phosphate aldose-ketose-isomerase (EC 5.3.1.6), no gene assigned.
- alpha-D-Ribose 5-phosphate ⇌ D-Ribulose5-phosphate in the cytosol. D-ribose-5-phosphate aldose-ketose-isomerase (EC 5.3.1.6), no gene assigned.

GAPDHSYNEC-RXN-PWY
- Phosphate + NAD + Glyceraldehyde3-phosphate ⇌ H+ + NADH + 1,3-Bisphospho-D-glycerate in the cytosol. D-Glyceraldehyde-3-phosphate:NAD+ oxidoreductase(phosphorylating) (EC 1.2.1.12), encoded by CP046176_1_2550.
- H+ + NADPH + 1,3-Bisphospho-D-glycerate → Phosphate + NADP + Glyceraldehyde3-phosphate in the cytosol. D-Glyceraldehyde-3-phosphate:NADP+ oxidoreductase(phosphorylating) (EC 1.2.1.13), encoded by CP046176_1_2550.

D-galactonate degradation
- 2-Dehydro-3-deoxy-D-galactonate 6-phosphate ⇌ Pyruvate + Glyceraldehyde3-phosphate in the cytosol. 2-dehydro-3-deoxy-D-galactonate-6-phosphate D-glyceraldehyde-3-phosphate-lyase (pyruvate-forming) (EC 4.1.2.55, 4.1.2.14), no gene assigned.
- D-Galactonate → H2O + 2-Dehydro-3-deoxy-D-galactonate in the cytosol. D-Galactonate hydro-lyase (EC 4.2.1.140, 4.2.1.6), encoded by CP046176_1_1333.

L-glucose degradation
- 2-Dehydro-3-deoxy-D-galactonate 6-phosphate ⇌ Pyruvate + Glyceraldehyde3-phosphate in the cytosol. 2-dehydro-3-deoxy-D-galactonate-6-phosphate D-glyceraldehyde-3-phosphate-lyase (pyruvate-forming) (EC 4.1.2.55, 4.1.2.14), no gene assigned.

mevalonate pathway II (archaea)
- Isopentenyldiphosphate ⇌ DMAPP in the cytosol. Isopentenyl-diphosphate delta3-delta2-isomerase (EC 5.3.3.2), no gene assigned.
- Isopentenyl phosphate ⇌ DMAP in the cytosol. Isopentenyl phosphate isomerase (EC 5.3.3.2), no gene assigned.

mono-trans, poly-cis decaprenyl phosphate biosynthesis
- Isopentenyldiphosphate ⇌ DMAPP in the cytosol. Isopentenyl-diphosphate delta3-delta2-isomerase (EC 5.3.3.2), no gene assigned.
- Isopentenyl phosphate ⇌ DMAP in the cytosol. Isopentenyl phosphate isomerase (EC 5.3.3.2), no gene assigned.

bisabolene biosynthesis (engineered)
- Isopentenyldiphosphate ⇌ DMAPP in the cytosol. Isopentenyl-diphosphate delta3-delta2-isomerase (EC 5.3.3.2), no gene assigned.
- Isopentenyl phosphate ⇌ DMAP in the cytosol. Isopentenyl phosphate isomerase (EC 5.3.3.2), no gene assigned.

isoprene biosynthesis II (engineered)
- Isopentenyldiphosphate ⇌ DMAPP in the cytosol. Isopentenyl-diphosphate delta3-delta2-isomerase (EC 5.3.3.2), no gene assigned.
- Isopentenyl phosphate ⇌ DMAP in the cytosol. Isopentenyl phosphate isomerase (EC 5.3.3.2), no gene assigned.

mevalonate pathway I
- Isopentenyldiphosphate ⇌ DMAPP in the cytosol. Isopentenyl-diphosphate delta3-delta2-isomerase (EC 5.3.3.2), no gene assigned.
- Isopentenyl phosphate ⇌ DMAP in the cytosol. Isopentenyl phosphate isomerase (EC 5.3.3.2), no gene assigned.

L-histidine degradation IV
- 2-Oxoglutarate + L-Histidine ⇌ L-Glutamate + Imidazole pyruvate in the cytosol. L-histidine:2-oxoglutarate aminotransferase (EC 2.6.1.38), encoded by CP046176_1_1041.

imidazole-lactate degradation
- 2-Oxoglutarate + L-Histidine ⇌ L-Glutamate + Imidazole pyruvate in the cytosol. L-histidine:2-oxoglutarate aminotransferase (EC 2.6.1.38), encoded by CP046176_1_1041.

pyruvate fermentation to butanol II (engineered)
- NAD + CoA + Butanal ⇌ H+ + NADH + Butyryl-CoA in the cytosol. butanal:NAD+ oxidoreductase (CoA-acylating) (EC 1.2.1.10), no gene assigned.
- H+ + NADH + Butanal ⇌ NAD + n-Butanol in the cytosol. rxn02527 (EC 1.1.1.-), encoded by CP046176_1_1869 or CP046176_1_3449 or CP046176_1_42.

autoinducer AI-2 biosynthesis I
- H2O + S-Ribosylhomocysteine ⇌ Homocysteine + D-Ribose in the cytosol. S-(5-deoxy-D-ribos-5-yl)-L-homocysteine homocysteine-lyase (EC 4.4.1.21), encoded by CP046176_1_4267.
- S-Ribosylhomocysteine ⇌ Homocysteine + 4-5-dihydroxy-2-3-pentanedione in the cytosol. S-ribosylhomocysteine lyase (EC 4.4.1.21), encoded by CP046176_1_4267.

autoinducer AI-2 biosynthesis II (Vibrio)
- H2O + S-Ribosylhomocysteine ⇌ Homocysteine + D-Ribose in the cytosol. S-(5-deoxy-D-ribos-5-yl)-L-homocysteine homocysteine-lyase (EC 4.4.1.21), encoded by CP046176_1_4267.
- S-Ribosylhomocysteine ⇌ Homocysteine + 4-5-dihydroxy-2-3-pentanedione in the cytosol. S-ribosylhomocysteine lyase (EC 4.4.1.21), encoded by CP046176_1_4267.

4-methylphenol degradation to protocatechuate
- H2O + NADP + p-Hydroxybenzaldehyde ⇌ 2 H+ + NADPH + 4-Hydroxybenzoate in the cytosol. 4-Hydroxybenzaldehyde:NADP+ oxidoreductase (EC 1.2.1.96), encoded by CP046176_1_517.

CMP-2-keto-3-deoxy-D-glycero-D-galacto-nononate biosynthesis
- ATP + D-Mannose → H+ + ADP + D-mannose-6-phosphate in the cytosol. ATP:D-mannose 6-phosphotransferase (EC 2.7.1.1, 2.7.1.2), encoded by CP046176_1_3440.

S-methyl-5'-thioadenosine degradation II
- Phosphate + 5-Methylthioadenosine ⇌ Adenine + methylthioribose-1-phosphate in the cytosol. S-methyl-5'-thioadenosine:phosphate S-methyl-5-thio-alpha-D-ribosyl-transferase (EC 2.4.2.28), encoded by CP046176_1_439.
- Phosphate + 5'-Deoxyadenosine → Adenine + 5-Deoxyribose-1-phosphate in the cytosol. 5-deoxyadenosine phosphorylase (EC 2.4.2.28), encoded by CP046176_1_439.

5'-deoxyadenosine degradation I
- Phosphate + 5-Methylthioadenosine ⇌ Adenine + methylthioribose-1-phosphate in the cytosol. S-methyl-5'-thioadenosine:phosphate S-methyl-5-thio-alpha-D-ribosyl-transferase (EC 2.4.2.28), encoded by CP046176_1_439.
- Phosphate + 5'-Deoxyadenosine → Adenine + 5-Deoxyribose-1-phosphate in the cytosol. 5-deoxyadenosine phosphorylase (EC 2.4.2.28), encoded by CP046176_1_439.

aminopropanol phosphate biosynthesis II
- NAD + L-Threonine → H+ + NADH + L-2-Amino-acetoacetate in the cytosol. L-Threonine:NAD+ oxidoreductase (EC 1.1.1.103), encoded by CP046176_1_42.

UDP-beta-L-arabinose biosynthesis I (from UDP-alpha-D-xylose)
- UDP-L-arabinose ⇌ UDP-xylose in the cytosol. UDP-L-arabinose 4-epimerase (EC 5.1.3.5), encoded by CP046176_1_2905.

acinetobactin biosynthesis
- ATP + 2,3-Dihydroxybenzoate → PPi + (2,3-Dihydroxybenzoyl)adenylate in the cytosol. ATP:2,3-dihydroxybenzoate adenylyltransferase (EC 2.7.7.58), encoded by CP046176_1_1600.

anguibactin biosynthesis
- ATP + 2,3-Dihydroxybenzoate → PPi + (2,3-Dihydroxybenzoyl)adenylate in the cytosol. ATP:2,3-dihydroxybenzoate adenylyltransferase (EC 2.7.7.58), encoded by CP046176_1_1600.

vanchrobactin biosynthesis
- ATP + 2,3-Dihydroxybenzoate → PPi + (2,3-Dihydroxybenzoyl)adenylate in the cytosol. ATP:2,3-dihydroxybenzoate adenylyltransferase (EC 2.7.7.58), encoded by CP046176_1_1600.

myxochelin A and B biosynthesis
- ATP + 2,3-Dihydroxybenzoate → PPi + (2,3-Dihydroxybenzoyl)adenylate in the cytosol. ATP:2,3-dihydroxybenzoate adenylyltransferase (EC 2.7.7.58), encoded by CP046176_1_1600.

ribitol degradation II
- NADP + Ribitol 5-phosphate ⇌ 2 H+ + NADPH + D-Ribulose5-phosphate in the cytosol. D-Ribitol-5-phosphate:NADP+ 2-oxidoreductase (EC 1.1.1.405), encoded by CP046176_1_4150.

PWY-8416
- NADP + Ribitol 5-phosphate ⇌ 2 H+ + NADPH + D-Ribulose5-phosphate in the cytosol. D-Ribitol-5-phosphate:NADP+ 2-oxidoreductase (EC 1.1.1.405), encoded by CP046176_1_4150.
- CTP + Ribitol 5-phosphate ⇌ H+ + PPi + CDP-ribitol in the cytosol. CTP:D-ribitol-5-phosphate cytidylyltransferase (EC 2.7.7.40), encoded by CP046176_1_4150.

alginate degradation
- ATP + 2-keto-3-deoxygluconate → H+ + ADP + 2-Keto-3-deoxy-6-phosphogluconate in the cytosol. ATP:2-dehydro-3-deoxy-D-gluconate 6-phosphotransferase (EC 2.7.1.178, 2.7.1.45), encoded by CP046176_1_2101 or CP046176_1_4288.
- ATP + 2-keto-3-deoxygluconate → H+ + ADP + 2-Dehydro-3-deoxy-D-galactonate 6-phosphate in the cytosol. ATP:2-dehydro-3-deoxy-D-gluconate 6-phosphotransferase (EC 2.7.1.178, 2.7.1.45), encoded by CP046176_1_2101 or CP046176_1_4288.

2-deoxy-D-glucose 6-phosphate degradation
- NAD + 2-keto-3-deoxygluconate ⇌ H+ + NADH + 2,5-Diketo-3-deoxy-D-gluconate in the cytosol. 2-Dehydro-3-deoxy-D-gluconate:NAD+ 5-oxidoreductase (EC 1.1.1.127), encoded by CP046176_1_4493.
- NAD + 2-Deoxy-D-gluconate ⇌ H+ + NADH + 3-Dehydro-2-deoxy-D-gluconate in the cytosol. 2-deoxy-D-gluconate 3-dehydrogenase (EC 1.1.1.125), encoded by CP046176_1_2739 or CP046176_1_4493.

D-arabitol degradation
- ATP + D-Lyxulose → H+ + ADP + D-Xylulose5-phosphate in the cytosol. ATP:D-xylulose 5-phosphotransferase (EC 2.7.1.17), encoded by CP046176_1_2987.

xylitol degradation
- ATP + D-Lyxulose → H+ + ADP + D-Xylulose5-phosphate in the cytosol. ATP:D-xylulose 5-phosphotransferase (EC 2.7.1.17), encoded by CP046176_1_2987.

tetrahydrofolate salvage from 5,10-methenyltetrahydrofolate
- H2O + 5-10-Methenyltetrahydrofolate ⇌ H+ + 10-Formyltetrahydrofolate in the cytosol. 5,10-Methenyltetrahydrofolate 5-hydrolase(decyclizing) (EC 3.5.4.9), encoded by CP046176_1_871.

taurine biosynthesis I
- H+ + L-Cysteate → CO2 + Taurine in the cytosol. 3-Sulfo-L-alanine carboxy-lyase (taurine-forming) (EC 4.1.1.15), encoded by CP046176_1_1730 or CP046176_1_2917.

vitamin B6 degradation
- O2 + Pyridoxol → H2O2 + Pyridoxal in the cytosol. Pyridoxine:oxygen oxidoreductase (deaminating) (EC 1.4.3.5), encoded by CP046176_1_1723.

bacilysin biosynthesis
- Chorismate → Prephenate in the cytosol. Chorismate pyruvatemutase (EC 5.4.99.5), encoded by CP046176_1_801.

4-aminobenzoate biosynthesis
- L-Glutamine + Chorismate ⇌ L-Glutamate + ADC in the cytosol. chorismate:L-glutamine aminotransferase (EC 2.6.1.85), encoded by CP046176_1_3092 or CP046176_1_890.
- ADC → Pyruvate + H+ + ABEE in the cytosol. 4-amino-4-deoxychorismate pyruvate-lyase (EC 4.1.3.38), encoded by CP046176_1_891.

chloramphenicol biosynthesis
- L-Glutamine + Chorismate ⇌ L-Glutamate + ADC in the cytosol. chorismate:L-glutamine aminotransferase (EC 2.6.1.85), encoded by CP046176_1_3092 or CP046176_1_890.

3-dimethylallyl-4-hydroxybenzoate biosynthesis
- NAD + Prephenate → CO2 + NADH + p-hydroxyphenylpyruvate in the cytosol. Prephenate:NAD+ oxidoreductase(decarboxylating) (EC 1.3.1.12), encoded by CP046176_1_801.

L-idonate degradation
- NAD + GLCN ⇌ H+ + NADH + 5-Dehydrogluconate in the cytosol. D-Gluconate:NAD+ 5-oxidoreductase (EC 1.1.1.69), encoded by CP046176_1_4493.
- NADP + GLCN ⇌ H+ + NADPH + 5-Dehydrogluconate in the cytosol. D-Gluconate:NADP+ 5-oxidoreductase (EC 1.1.1.69), encoded by CP046176_1_4493.

L-lyxose degradation
- L-Lyxulose ⇌ L-Lyxose in the cytosol. L-lyxose aldose-ketose-isomerase (EC 5.3.1.-), encoded by CP046176_1_3822.
- L-ribulose-5-phosphate ⇌ D-Xylulose5-phosphate in the cytosol. L-ribulose-5-phosphate 4-epimerase (EC 5.1.3.4), encoded by CP046176_1_999.

L-lysine biosynthesis V
- 2-Oxoglutarate + L-2-Aminoadipate ⇌ L-Glutamate + 2-Oxoadipate in the cytosol. L-2-Aminoadipate:2-oxoglutarate aminotransferase (EC 2.6.1.39), encoded by CP046176_1_3382.
- L-Glutamate + C-terminal-L-glutamyl-gamma-L-alpha-aminoadipate semialdehyde(2-) ⇌ 2-Oxoglutarate + C-terminal-gamma-L-glutamyl-L-lysine group in the cytosol. LysW-gamma-L-lysine:2-oxoglutarate 6-aminotransferase (EC 2.6.1.118), encoded by CP046176_1_3816.

ferulate degradation
- ATP + CoA + Ferulate → H+ + AMP + PPi + Feruloyl-CoA in the cytosol. Ferulate:CoA ligase (AMP-forming) (EC 6.2.1.34), encoded by CP046176_1_1600.

dTDP-D-forosamine biosynthesis
- Glucose-1-phosphate + TTP ⇌ PPi + dTDPglucose in the cytosol. dTTP:alpha-D-glucose-1-phosphate thymidylyltransferase (EC 2.7.7.24), encoded by CP046176_1_1200 or CP046176_1_2982.
- dTDPglucose → H2O + dTDP-4-oxo-6-deoxy-D-glucose in the cytosol. dTDPglucose 4,6-hydro-lyase (EC 4.2.1.46), encoded by CP046176_1_1203 or CP046176_1_3549.

dTDP-D-desosamine biosynthesis
- Glucose-1-phosphate + TTP ⇌ PPi + dTDPglucose in the cytosol. dTTP:alpha-D-glucose-1-phosphate thymidylyltransferase (EC 2.7.7.24), encoded by CP046176_1_1200 or CP046176_1_2982.
- dTDPglucose → H2O + dTDP-4-oxo-6-deoxy-D-glucose in the cytosol. dTDPglucose 4,6-hydro-lyase (EC 4.2.1.46), encoded by CP046176_1_1203 or CP046176_1_3549.

dTDP-3-acetamido-alpha-D-fucose biosynthesis
- Glucose-1-phosphate + TTP ⇌ PPi + dTDPglucose in the cytosol. dTTP:alpha-D-glucose-1-phosphate thymidylyltransferase (EC 2.7.7.24), encoded by CP046176_1_1200 or CP046176_1_2982.
- dTDPglucose → H2O + dTDP-4-oxo-6-deoxy-D-glucose in the cytosol. dTDPglucose 4,6-hydro-lyase (EC 4.2.1.46), encoded by CP046176_1_1203 or CP046176_1_3549.

dTDP-D-olivose, dTDP-D-oliose and dTDP-D-mycarose biosynthesis
- Glucose-1-phosphate + TTP ⇌ PPi + dTDPglucose in the cytosol. dTTP:alpha-D-glucose-1-phosphate thymidylyltransferase (EC 2.7.7.24), encoded by CP046176_1_1200 or CP046176_1_2982.
- dTDPglucose → H2O + dTDP-4-oxo-6-deoxy-D-glucose in the cytosol. dTDPglucose 4,6-hydro-lyase (EC 4.2.1.46), encoded by CP046176_1_1203 or CP046176_1_3549.

dTDP-L-olivose biosynthesis
- Glucose-1-phosphate + TTP ⇌ PPi + dTDPglucose in the cytosol. dTTP:alpha-D-glucose-1-phosphate thymidylyltransferase (EC 2.7.7.24), encoded by CP046176_1_1200 or CP046176_1_2982.
- dTDPglucose → H2O + dTDP-4-oxo-6-deoxy-D-glucose in the cytosol. dTDPglucose 4,6-hydro-lyase (EC 4.2.1.46), encoded by CP046176_1_1203 or CP046176_1_3549.

dTDP-L-mycarose biosynthesis
- Glucose-1-phosphate + TTP ⇌ PPi + dTDPglucose in the cytosol. dTTP:alpha-D-glucose-1-phosphate thymidylyltransferase (EC 2.7.7.24), encoded by CP046176_1_1200 or CP046176_1_2982.
- dTDPglucose → H2O + dTDP-4-oxo-6-deoxy-D-glucose in the cytosol. dTDPglucose 4,6-hydro-lyase (EC 4.2.1.46), encoded by CP046176_1_1203 or CP046176_1_3549.

dTDP-L-megosamine biosynthesis
- Glucose-1-phosphate + TTP ⇌ PPi + dTDPglucose in the cytosol. dTTP:alpha-D-glucose-1-phosphate thymidylyltransferase (EC 2.7.7.24), encoded by CP046176_1_1200 or CP046176_1_2982.
- dTDPglucose → H2O + dTDP-4-oxo-6-deoxy-D-glucose in the cytosol. dTDPglucose 4,6-hydro-lyase (EC 4.2.1.46), encoded by CP046176_1_1203 or CP046176_1_3549.

dTDP-D-beta-fucofuranose biosynthesis
- Glucose-1-phosphate + TTP ⇌ PPi + dTDPglucose in the cytosol. dTTP:alpha-D-glucose-1-phosphate thymidylyltransferase (EC 2.7.7.24), encoded by CP046176_1_1200 or CP046176_1_2982.
- dTDPglucose → H2O + dTDP-4-oxo-6-deoxy-D-glucose in the cytosol. dTDPglucose 4,6-hydro-lyase (EC 4.2.1.46), encoded by CP046176_1_1203 or CP046176_1_3549.

dTDP-N-acetylviosamine biosynthesis
- Glucose-1-phosphate + TTP ⇌ PPi + dTDPglucose in the cytosol. dTTP:alpha-D-glucose-1-phosphate thymidylyltransferase (EC 2.7.7.24), encoded by CP046176_1_1200 or CP046176_1_2982.
- dTDPglucose → H2O + dTDP-4-oxo-6-deoxy-D-glucose in the cytosol. dTDPglucose 4,6-hydro-lyase (EC 4.2.1.46), encoded by CP046176_1_1203 or CP046176_1_3549.

dTDP-3-acetamido-3,6-dideoxy-alpha-D-glucose biosynthesis
- Glucose-1-phosphate + TTP ⇌ PPi + dTDPglucose in the cytosol. dTTP:alpha-D-glucose-1-phosphate thymidylyltransferase (EC 2.7.7.24), encoded by CP046176_1_1200 or CP046176_1_2982.
- dTDPglucose → H2O + dTDP-4-oxo-6-deoxy-D-glucose in the cytosol. dTDPglucose 4,6-hydro-lyase (EC 4.2.1.46), encoded by CP046176_1_1203 or CP046176_1_3549.

dTDP-6-deoxy-alpha-D-allose biosynthesis
- Glucose-1-phosphate + TTP ⇌ PPi + dTDPglucose in the cytosol. dTTP:alpha-D-glucose-1-phosphate thymidylyltransferase (EC 2.7.7.24), encoded by CP046176_1_1200 or CP046176_1_2982.
- dTDPglucose → H2O + dTDP-4-oxo-6-deoxy-D-glucose in the cytosol. dTDPglucose 4,6-hydro-lyase (EC 4.2.1.46), encoded by CP046176_1_1203 or CP046176_1_3549.

dTDP-alpha-D-mycaminose biosynthesis
- Glucose-1-phosphate + TTP ⇌ PPi + dTDPglucose in the cytosol. dTTP:alpha-D-glucose-1-phosphate thymidylyltransferase (EC 2.7.7.24), encoded by CP046176_1_1200 or CP046176_1_2982.
- dTDPglucose → H2O + dTDP-4-oxo-6-deoxy-D-glucose in the cytosol. dTDPglucose 4,6-hydro-lyase (EC 4.2.1.46), encoded by CP046176_1_1203 or CP046176_1_3549.

dTDP-beta-L-4-epi-vancosamine biosynthesis
- Glucose-1-phosphate + TTP ⇌ PPi + dTDPglucose in the cytosol. dTTP:alpha-D-glucose-1-phosphate thymidylyltransferase (EC 2.7.7.24), encoded by CP046176_1_1200 or CP046176_1_2982.
- dTDPglucose → H2O + dTDP-4-oxo-6-deoxy-D-glucose in the cytosol. dTDPglucose 4,6-hydro-lyase (EC 4.2.1.46), encoded by CP046176_1_1203 or CP046176_1_3549.

dTDP-beta-L-digitoxose biosynthesis
- Glucose-1-phosphate + TTP ⇌ PPi + dTDPglucose in the cytosol. dTTP:alpha-D-glucose-1-phosphate thymidylyltransferase (EC 2.7.7.24), encoded by CP046176_1_1200 or CP046176_1_2982.
- dTDPglucose → H2O + dTDP-4-oxo-6-deoxy-D-glucose in the cytosol. dTDPglucose 4,6-hydro-lyase (EC 4.2.1.46), encoded by CP046176_1_1203 or CP046176_1_3549.

dTDP-D-ravidosamine and dTDP-4-acetyl-D-ravidosamine biosynthesis
- Glucose-1-phosphate + TTP ⇌ PPi + dTDPglucose in the cytosol. dTTP:alpha-D-glucose-1-phosphate thymidylyltransferase (EC 2.7.7.24), encoded by CP046176_1_1200 or CP046176_1_2982.
- dTDPglucose → H2O + dTDP-4-oxo-6-deoxy-D-glucose in the cytosol. dTDPglucose 4,6-hydro-lyase (EC 4.2.1.46), encoded by CP046176_1_1203 or CP046176_1_3549.

glycerol degradation III
- H+ + NADH + Propanal ⇌ NAD + Optal in the cytosol. Propane-1,3-diol:NAD+ 1-oxidoreductase (EC 1.1.1.202), encoded by CP046176_1_42.
- NAD + 1,3-Propanediol ⇌ H+ + NADH + 3-Hydroxypropanal in the cytosol. propane-1,3-diol:NAD+ 1-oxidoreductase (EC 1.1.1.202), encoded by CP046176_1_42.

L-lysine degradation IV
- H2O + NAD + 5-Oxopentanoate ⇌ 2 H+ + NADH + Glutarate in the cytosol. glutarate-semialdehyde:NAD+ oxidoreductase (EC 1.2.1.20), encoded by CP046176_1_517.

L-arabinose degradation V
- L-Arabinonate → H2O + 2-Dehydro-3-deoxy-L-pentonate in the cytosol. L-Arabinonate hydro-lyase (EC 4.2.1.25), encoded by CP046176_1_1333.

phenylethylamine degradation II
- H2O + NAD + alpha-Tolualdehyde ⇌ H+ + NADH + PACT in the cytosol. Phenylacetaldehyde:NAD+ oxidoreductase (EC 1.2.1.5), encoded by CP046176_1_517.

styrene degradation
- H2O + NAD + alpha-Tolualdehyde ⇌ H+ + NADH + PACT in the cytosol. Phenylacetaldehyde:NAD+ oxidoreductase (EC 1.2.1.5), encoded by CP046176_1_517.

phenylethanol degradation
- H2O + NAD + alpha-Tolualdehyde ⇌ H+ + NADH + PACT in the cytosol. Phenylacetaldehyde:NAD+ oxidoreductase (EC 1.2.1.5), encoded by CP046176_1_517.

phenylacetate degradation II (anaerobic)
- ATP + CoA + PACT → 2 H+ + AMP + PPi + Phenylacetyl-CoA in the cytosol. Phenylacetate:CoA ligase (EC 6.2.1.30), encoded by CP046176_1_422 or CP046176_1_959.

phenylacetate degradation I (aerobic)
- ATP + CoA + PACT → 2 H+ + AMP + PPi + Phenylacetyl-CoA in the cytosol. Phenylacetate:CoA ligase (EC 6.2.1.30), encoded by CP046176_1_422 or CP046176_1_959.

glycine betaine biosynthesis I (Gram-negative bacteria)
- H2O + NAD + Betaine aldehyde → 2 H+ + NADH + BET in the cytosol. p-cumic alcohol:NAD+ oxidoreductase (EC 1.2.1.8), encoded by CP046176_1_517.
- H2O + NADP + Betaine aldehyde ⇌ 2 H+ + NADPH + BET in the cytosol. p-Cumic alcohol:NADP+ oxidoreductase (EC 1.2.1.8), encoded by CP046176_1_517.

choline degradation I
- H2O + NAD + Betaine aldehyde → 2 H+ + NADH + BET in the cytosol. p-cumic alcohol:NAD+ oxidoreductase (EC 1.2.1.8), encoded by CP046176_1_517.
- H2O + NADP + Betaine aldehyde ⇌ 2 H+ + NADPH + BET in the cytosol. p-Cumic alcohol:NADP+ oxidoreductase (EC 1.2.1.8), encoded by CP046176_1_517.

catechol degradation to 2-hydroxypentadienoate II
- H2O + NAD + 2-Hydroxymuconic semialdehyde ⇌ 2 H+ + NADH + 2-Hydroxymuconate in the cytosol. 2-Hydroxymuconate semialdehyde:NAD+ 6-oxidoreductase (EC 1.2.1.85), encoded by CP046176_1_517.

protocatechuate degradation III (para-cleavage pathway)
- H2O + NAD + 2-Hydroxymuconic semialdehyde ⇌ 2 H+ + NADH + 2-Hydroxymuconate in the cytosol. 2-Hydroxymuconate semialdehyde:NAD+ 6-oxidoreductase (EC 1.2.1.85), encoded by CP046176_1_517.

4-amino-3-hydroxybenzoate degradation
- H2O + NAD + 2-Hydroxymuconic semialdehyde ⇌ 2 H+ + NADH + 2-Hydroxymuconate in the cytosol. 2-Hydroxymuconate semialdehyde:NAD+ 6-oxidoreductase (EC 1.2.1.85), encoded by CP046176_1_517.

2,3-dihydroxybenzoate degradation
- H2O + NAD + 2-Hydroxymuconic semialdehyde ⇌ 2 H+ + NADH + 2-Hydroxymuconate in the cytosol. 2-Hydroxymuconate semialdehyde:NAD+ 6-oxidoreductase (EC 1.2.1.85), encoded by CP046176_1_517.

phenylmercury acetate degradation
- H+ + NADPH + Hg2+ → NADP + Hg in the cytosol. Hg:NADP+ oxidoreductase (EC 1.16.1.1), encoded by CP046176_1_4496 or CP046176_1_779.

naphthalene degradation (aerobic)
- H2O + NAD + Salicylaldehyde ⇌ 2 H+ + NADH + SALC in the cytosol. salicylaldehyde:NAD+ oxidoreductase (EC 1.2.1.65), encoded by CP046176_1_517.

carbaryl degradation
- H2O + NAD + Salicylaldehyde ⇌ 2 H+ + NADH + SALC in the cytosol. salicylaldehyde:NAD+ oxidoreductase (EC 1.2.1.65), encoded by CP046176_1_517.

3-dehydroquinate biosynthesis I
- DAHP → Phosphate + 5-Dehydroquinate in the cytosol. 2-Dehydro-3-deoxy-D-arabino-heptonate 7-phosphate phosphate-lyase (cyclyzing) (EC 4.2.3.4), encoded by CP046176_1_635.

L-arginine degradation VIII (arginine oxidase pathway)
- H2O + NAD + 4-Guanidinobutanal ⇌ 2 H+ + NADH + 4-Guanidinobutanoate in the cytosol. 4-Guanidinobutanal:NAD+ 1-oxidoreductase (EC 1.2.1.54), encoded by CP046176_1_517.

L-arginine degradation IX (arginine:pyruvate transaminase pathway)
- H2O + NAD + 4-Guanidinobutanal ⇌ 2 H+ + NADH + 4-Guanidinobutanoate in the cytosol. 4-Guanidinobutanal:NAD+ 1-oxidoreductase (EC 1.2.1.54), encoded by CP046176_1_517.

biotin biosynthesis from 8-amino-7-oxononanoate II
- CO2 + ATP + 7-8-Diaminononanoate → 3 H+ + Phosphate + ADP + Dethiobiotin in the cytosol. 7,8-Diaminononanoate:carbon-dioxide cyclo-ligase (EC 6.3.3.3), encoded by CP046176_1_1681.
- 2 S-Adenosyl-L-methionine + Dethiobiotin + 2 Reducedferredoxin + S → 2 L-Methionine + BIOT + 2 Oxidizedferredoxin + 2 5'-Deoxyadenosine in the cytosol. Dethiobiotin:sulfur sulfurtransferase (EC 2.8.1.6), encoded by CP046176_1_1676.

biotin biosynthesis from 8-amino-7-oxononanoate III
- CO2 + ATP + 7-8-Diaminononanoate → 3 H+ + Phosphate + ADP + Dethiobiotin in the cytosol. 7,8-Diaminononanoate:carbon-dioxide cyclo-ligase (EC 6.3.3.3), encoded by CP046176_1_1681.
- 2 S-Adenosyl-L-methionine + Dethiobiotin + 2 Reducedferredoxin + S → 2 L-Methionine + BIOT + 2 Oxidizedferredoxin + 2 5'-Deoxyadenosine in the cytosol. Dethiobiotin:sulfur sulfurtransferase (EC 2.8.1.6), encoded by CP046176_1_1676.

8-amino-7-oxononanoate biosynthesis III
- H+ + L-Alanine + Pimeloyl-CoA → CO2 + CoA + 8-Amino-7-oxononanoate in the cytosol. 6-Carboxyhexanoyl-CoA:L-alanine C-carboxyhexanoyltransferase (decarboxylating) (EC 2.3.1.47), encoded by CP046176_1_1678 or CP046176_1_2178 or CP046176_1_4286.

8-amino-7-oxononanoate biosynthesis II
- H+ + L-Alanine + Pimeloyl-CoA → CO2 + CoA + 8-Amino-7-oxononanoate in the cytosol. 6-Carboxyhexanoyl-CoA:L-alanine C-carboxyhexanoyltransferase (decarboxylating) (EC 2.3.1.47), encoded by CP046176_1_1678 or CP046176_1_2178 or CP046176_1_4286.

thiamine diphosphate biosynthesis II (Bacillus)
- 4-Methyl-5--2-phosphoethyl-thiazole + 4-Amino-2-methyl-5-diphosphomethylpyrimidine → PPi + Thiamine phosphate in the cytosol. 2-methyl-4-amino-5-hydroxymethylpyrimidine-diphosphate:4-methyl-5-(2-phosphoethyl)-thiazole 2-methyl-4-aminopyridine-5-methenyltransferase (EC 2.5.1.3), encoded by CP046176_1_2506.
- H+ + 4-Amino-2-methyl-5-diphosphomethylpyrimidine + 2-(2-Carboxy-4-methylthiazol-5-yl)ethyl phosphate → CO2 + PPi + Thiamine phosphate in the cytosol. thiamine-phosphate diphosphorylase (EC 2.5.1.3), encoded by CP046176_1_2506.

thiamine diphosphate biosynthesis I (E. coli)
- 4-Methyl-5--2-phosphoethyl-thiazole + 4-Amino-2-methyl-5-diphosphomethylpyrimidine → PPi + Thiamine phosphate in the cytosol. 2-methyl-4-amino-5-hydroxymethylpyrimidine-diphosphate:4-methyl-5-(2-phosphoethyl)-thiazole 2-methyl-4-aminopyridine-5-methenyltransferase (EC 2.5.1.3), encoded by CP046176_1_2506.
- H+ + 4-Amino-2-methyl-5-diphosphomethylpyrimidine + 2-(2-Carboxy-4-methylthiazol-5-yl)ethyl phosphate → CO2 + PPi + Thiamine phosphate in the cytosol. thiamine-phosphate diphosphorylase (EC 2.5.1.3), encoded by CP046176_1_2506.

galactitol degradation
- ATP + D-Tagatose 6-phosphate → H+ + ADP + D-Tagatose 1,6-biphosphate in the cytosol. ATP:D-tagatose-6-phosphate 1-phosphotransferase (EC 2.7.1.11), encoded by CP046176_1_1415 or CP046176_1_4340 or CP046176_1_670 or CP046176_1_708.

lactose and galactose degradation I
- ATP + D-Tagatose 6-phosphate → H+ + ADP + D-Tagatose 1,6-biphosphate in the cytosol. ATP:D-tagatose-6-phosphate 1-phosphotransferase (EC 2.7.1.11), encoded by CP046176_1_1415 or CP046176_1_4340 or CP046176_1_670 or CP046176_1_708.

fructose degradation
- ATP + D-Tagatose 6-phosphate → H+ + ADP + D-Tagatose 1,6-biphosphate in the cytosol. ATP:D-tagatose-6-phosphate 1-phosphotransferase (EC 2.7.1.11), encoded by CP046176_1_1415 or CP046176_1_4340 or CP046176_1_670 or CP046176_1_708.

CMP-3-deoxy-D-manno-octulosonate biosynthesis
- H2O + Phosphoenolpyruvate + D-Arabinose5-phosphate → Phosphate + 3-Deoxy-D-manno-octulosonate8-phosphate in the cytosol. phosphoenolpyruvate:D-arabinose-5-phosphate C-(1-carboxyvinyl)transferase (phosphate-hydrolysing, 2-carboxy-2-oxoethyl-forming) (EC 2.5.1.55), encoded by CP046176_1_2547.
- CTP + KDO → H+ + PPi + CMP-KDO in the cytosol. CTP:3-deoxy-D-manno-octulosonate cytidylyltransferase (EC 2.7.7.38), encoded by CP046176_1_2338.

CMP-8-amino-3,8-dideoxy-D-manno-octulosonate biosynthesis
- H2O + Phosphoenolpyruvate + D-Arabinose5-phosphate → Phosphate + 3-Deoxy-D-manno-octulosonate8-phosphate in the cytosol. phosphoenolpyruvate:D-arabinose-5-phosphate C-(1-carboxyvinyl)transferase (phosphate-hydrolysing, 2-carboxy-2-oxoethyl-forming) (EC 2.5.1.55), encoded by CP046176_1_2547.

hydroxymethylpyrimidine salvage
- ATP + Toxopyrimidine → H+ + ADP + 4-Amino-5-phosphomethyl-2-methylpyrimidine in the cytosol. ATP:4-amino-5-hydroxymethyl-2-methylpyrimidine 5-phosphotransferase (EC 2.7.1.49), encoded by CP046176_1_3020.
- H+ + ATP + 4-Amino-5-phosphomethyl-2-methylpyrimidine ⇌ ADP + 4-Amino-2-methyl-5-diphosphomethylpyrimidine in the cytosol. ATP:4-amino-2-methyl-5-phosphomethylpyrimidine phosphotransferase (EC 2.7.4.7), encoded by CP046176_1_3020.

tetrahydromethanopterin biosynthesis
- Dihydroneopterin → Glycolaldehyde + 6-hydroxymethyl dihydropterin in the cytosol. 2-amino-4-hydroxy-6-(D-erythro-1,2,3-trihydroxypropyl)-7,8-dihydropteridine glycolaldehyde-lyase (EC 4.1.2.25), no gene assigned.

chondroitin sulfate degradation I (bacterial)
- H2O + 4-Deoxy-beta-D-gluc-4-enuronosyl-(1,3)-N-acetyl-D-galactosamine 6-sulfate → H+ + Sulfate + 4-Deoxy-beta-D-gluc-4-enuronosyl-(1,3)-N-acetyl-D-galactosamine in the cytosol. 4-Deoxy-beta-D-gluc-4-enuronosyl-(1,3)-N-acetyl-D-galactosamine-6-sulfate 6-sulfohydrolase (EC 3.1.6.10), encoded by CP046176_1_3759.

4-nitrotoluene degradation II
- H2O + NAD + 2-Aminomuconate semialdehyde ⇌ 3 H+ + NADH + o-Aminomuconate in the cytosol. 2-Aminomuconate semialdehyde:NAD+ 6-oxidoreductase (EC 1.2.1.32), encoded by CP046176_1_517.
- H2O + NAD + 2-Hydroxy-5-methyl-cis,cis-muconic semialdehyde ⇌ 2 H+ + NADH + 2-Hydroxy-5-methyl-cis,cis-muconate in the cytosol. 2-hydroxy-5-methyl-cis,cis-muconic semialdehyde:NAD+ 6-oxidoreductase (EC 1.2.1.32), encoded by CP046176_1_517.